Glycine, serine and threonine metabolism in Bifidobacteriaceae bacterium GH005
Subsystem of 2026092.4 (emmamglass/bacterialvaginosis_interactions), a genome-scale metabolic model of Bifidobacteriaceae bacterium GH005. It holds 11 reactions and 12 genes.
The model file names no subsystems; reactions are grouped by the subsystem or pathway that their identifiers have in BiGG, VMH, KEGG or MetaCyc, so a group may be only a fragment of its pathway.
Gene identifiers with a prefix, such as bph:Bphy_6284, appear to be sequence matches in KEGG and can belong to other species.

- Creatine + H2O => Urea + Sarcosine in the cytosol. Creatine amidinohydrolase (EC 3.5.3.3), encoded by bph:Bphy_6284.
- ATP + L-Aspartate <=> 4-Phospho-L-aspartate + ADP in the cytosol. Aspartate Kinase (EC 2.7.2.4), encoded by gvg:HMPREF0421_20042 or blo:BL0493.
- NADPH + H+ + 4-Phospho-L-aspartate <=> NADP + Phosphate + L-Aspartate4-semialdehyde in the cytosol. Aspartate-Semialdehyde Dehydrogenase (EC 1.2.1.11), encoded by gva:HMPREF0424_0130 or kci:CKCE_0405.
- NAD + L-Homoserine <=> L-Aspartate4-semialdehyde + NADH + H+ in the cytosol. Homoserine Dehydrogenase (EC 1.1.1.3), encoded by gva:HMPREF0424_1231.
- NADP + L-Homoserine <=> NADPH + H+ + L-Aspartate4-semialdehyde in the cytosol. Homoserine Dehydrogenase (EC 1.1.1.3), encoded by gva:HMPREF0424_1231.
- phosphoserine + H2O => Phosphate + L-Serine in the cytosol. L-O-Phosphoserine phosphohydrolase (EC 3.1.3.3), encoded by gva:HMPREF0424_0898.
- L-Serine => Pyruvate + NH3 in the cytosol. L-Serine Ammonia-Lyase (EC 4.2.1.13, 4.3.1.17, 4.3.1.19), encoded by gva:HMPREF0424_0569.
- L-Serine + Indoleglycerol phosphate <=> H2O + L-Tryptophan + Glyceraldehyde3-phosphate in the cytosol. Tryptophan Synthase (EC 4.2.1.20), encoded by gva:HMPREF0424_1349.
- L-Serine + Tetrahydrofolate <=> Glycine + 5-10-Methylenetetrahydrofolate + H2O in the cytosol. 5,10-Methylenetetrahydrofolate:glycine hydroxymethyltransferase (EC 2.1.2.1), encoded by emt:CPZ25_004365.
- ATP + L-Homoserine => ADP + H+ + O-Phospho-L-homoserine in the cytosol. ATP:L-homoserine O-phosphotransferase (EC 2.7.1.39), encoded by gva:HMPREF0424_1230.
- O-Phospho-L-homoserine + H2O => L-Threonine + Phosphate in the cytosol. O-Phospho-L-homoserine phospho-lyase (adding water) (EC 4.2.3.1, 4.2.99.2), encoded by gva:HMPREF0424_1019.

Genes: gva:HMPREF0424_0569, bph:Bphy_6284, gva:HMPREF0424_1349, emt:CPZ25_004365, gvg:HMPREF0421_20042, blo:BL0493, gva:HMPREF0424_1019, gva:HMPREF0424_0898, gva:HMPREF0424_1231, gva:HMPREF0424_0130, kci:CKCE_0405, gva:HMPREF0424_1230